One subsystem of EMBL GEMs Dermacoccus nishinomiyaensis M25, a genome-scale metabolic model of Dermacoccus nishinomiyaensis M25: 117 reactions and 43 genes.
The model file names no subsystems; reactions are grouped by the subsystem or pathway that their identifiers have in BiGG, VMH, KEGG or MetaCyc, so a group may be only a fragment of its pathway.

1. 1,2 diacylglycerol transport via flipping (periplasm to cytoplasm, n-C12:0)
   1,2-Diacyl-sn-glycerol (didodecanoyl, n-C12:0) [periplasm] -> 1,2-Diacyl-sn-glycerol (didodecanoyl, n-C12:0) [cytosol]

2. 1,2 diacylglycerol transport via flipping (periplasm to cytoplasm, n-C14:0)
   1,2-Diacyl-sn-glycerol (ditetradecanoyl, n-C14:0) [periplasm] -> 1,2-Diacyl-sn-glycerol (ditetradecanoyl, n-C14:0) [cytosol]

3. 1,2 diacylglycerol transport via flipping (periplasm to cytoplasm, n-C18:0)
   1,2-Diacyl-sn-glycerol (dioctadecanoyl, n-C18:0) [periplasm] -> 1,2-Diacyl-sn-glycerol (dioctadecanoyl, n-C18:0) [cytosol]

4. 2-Acyl-sn-glycero-3-phosphatidate (n-C16:0) transporter via facilitated diffusion (periplasm)
   2-hexadecanoyl-sn-glycerol 3-phosphate [periplasm] -> 2-hexadecanoyl-sn-glycerol 3-phosphate [cytosol]

5. 2-Acyl-sn-glycero-3-phosphatidate (n-C16:1) transporter via facilitated diffusion (periplasm)
   2-hexadec-9-enoyl-sn-glycerol 3-phosphate [periplasm] -> 2-hexadec-9-enoyl-sn-glycerol 3-phosphate [cytosol]

6. 2-Acyl-sn-glycero-3-phosphatidate (n-C18:1) transporter via facilitated diffusion (periplasm)
   2-octadec-11-enoyl-sn-glycerol 3-phosphate [periplasm] -> 2-octadec-11-enoyl-sn-glycerol 3-phosphate [cytosol]

7. 2-Acyl-sn-glycero-3-phosphoethanolamine (n-C12:0) transporter via facilitated diffusion (periplasm)
   2-Acyl-sn-glycero-3-phosphoethanolamine (n-C12:0) [periplasm] -> 2-Acyl-sn-glycero-3-phosphoethanolamine (n-C12:0) [cytosol]

8. 2-Acyl-sn-glycero-3-phosphoethanolamine (n-C14:0) transporter via facilitated diffusion (periplasm)
   2-Acyl-sn-glycero-3-phosphoethanolamine (n-C14:0) [periplasm] -> 2-Acyl-sn-glycero-3-phosphoethanolamine (n-C14:0) [cytosol]

9. 2-Acyl-sn-glycero-3-phosphoethanolamine (n-C14:1) transporter via facilitated diffusion (periplasm)
   2-Acyl-sn-glycero-3-phosphoethanolamine (n-C14:1) [periplasm] -> 2-Acyl-sn-glycero-3-phosphoethanolamine (n-C14:1) [cytosol]

10. 2-Acyl-sn-glycero-3-phosphoethanolamine (n-C16:0) transporter via facilitated diffusion (periplasm)
   2-Acyl-sn-glycero-3-phosphoethanolamine (n-C16:0) [periplasm] -> 2-Acyl-sn-glycero-3-phosphoethanolamine (n-C16:0) [cytosol]

11. 2-Acyl-sn-glycero-3-phosphoethanolamine (n-C16:1) transporter via facilitated diffusion (periplasm)
   2-Acyl-sn-glycero-3-phosphoethanolamine (n-C16:1) [periplasm] -> 2-Acyl-sn-glycero-3-phosphoethanolamine (n-C16:1) [cytosol]

12. 2-Acyl-sn-glycero-3-phosphoethanolamine (n-C18:0) transporter via facilitated diffusion (periplasm)
   2-Acyl-sn-glycero-3-phosphoethanolamine (n-C18:0) [periplasm] -> 2-Acyl-sn-glycero-3-phosphoethanolamine (n-C18:0) [cytosol]

13. 2-Acyl-sn-glycero-3-phosphoethanolamine (n-C18:1) transporter via facilitated diffusion (periplasm)
   2-Acyl-sn-glycero-3-phosphoethanolamine (n-C18:1) [periplasm] -> 2-Acyl-sn-glycero-3-phosphoethanolamine (n-C18:1) [cytosol]

14. 2-Acyl-sn-glycero-3-phosphoglycerol (n-C12:0) transporter via facilitated diffusion (periplasm)
   2-Acyl-sn-glycero-3-phosphoglycerol (n-C12:0) [periplasm] -> 2-Acyl-sn-glycero-3-phosphoglycerol (n-C12:0) [cytosol]

15. 2-Acyl-sn-glycero-3-phosphoglycerol (n-C14:0) transporter via facilitated diffusion (periplasm)
   2-Acyl-sn-glycero-3-phosphoglycerol (n-C14:0) [periplasm] -> 2-Acyl-sn-glycero-3-phosphoglycerol (n-C14:0) [cytosol]

16. 2-Acyl-sn-glycero-3-phosphoglycerol (n-C14:1) transporter via facilitated diffusion (periplasm)
   2-Acyl-sn-glycero-3-phosphoglycerol (n-C14:1) [periplasm] -> 2-Acyl-sn-glycero-3-phosphoglycerol (n-C14:1) [cytosol]

17. 2-Acyl-sn-glycero-3-phosphoglycerol (n-C16:0) transporter via facilitated diffusion (periplasm)
   2-Acyl-sn-glycero-3-phosphoglycerol (n-C16:0) [periplasm] -> 2-Acyl-sn-glycero-3-phosphoglycerol (n-C16:0) [cytosol]

18. 2-Acyl-sn-glycero-3-phosphoglycerol (n-C16:1) transporter via facilitated diffusion (periplasm)
   2-Acyl-sn-glycero-3-phosphoglycerol (n-C16:1) [periplasm] -> 2-Acyl-sn-glycero-3-phosphoglycerol (n-C16:1) [cytosol]

19. 2-Acyl-sn-glycero-3-phosphoglycerol (n-C18:0) transporter via facilitated diffusion (periplasm)
   2-Acyl-sn-glycero-3-phosphoglycerol (n-C18:0) [periplasm] -> 2-Acyl-sn-glycero-3-phosphoglycerol (n-C18:0) [cytosol]

20. 2-Acyl-sn-glycero-3-phosphoglycerol (n-C18:1) transporter via facilitated diffusion (periplasm)
   2-Acyl-sn-glycero-3-phosphoglycerol (n-C18:1) [periplasm] -> 2-Acyl-sn-glycero-3-phosphoglycerol (n-C18:1) [cytosol]

21. 3OXOADPt LPAREN pp RPAREN
   H+ [periplasm] + 3-Oxoadipate [periplasm] <-> H+ [cytosol] + 3-Oxoadipate [cytosol]
   Genes: WP_038569757.1

22. 4-aminobutyrate transport in via proton symport (periplasm)
   4-Aminobutanoate [periplasm] + H+ [periplasm] -> 4-Aminobutanoate [cytosol] + H+ [cytosol]
   Genes: WP_051806108.1

23. N-acetylneuraminate proton symport (periplasm)
   N-Acetylneuraminate [periplasm] + H+ [periplasm] -> N-Acetylneuraminate [cytosol] + H+ [cytosol]
   Genes: WP_038568003.1

24. 2-oxoglutarate reversible transport via symport (periplasm)
   2-Oxoglutarate [periplasm] + H+ [periplasm] <-> 2-Oxoglutarate [cytosol] + H+ [cytosol]
   Genes: WP_038569757.1

25. D-alanyl-D-alanine (DalaDala) transport via ABC system (periplasm)
   ATP [cytosol] + H2O [cytosol] + D-Alanyl-D-alanine [periplasm] -> ADP [cytosol] + D-Alanyl-D-alanine [cytosol] + H+ [cytosol] + Phosphate [cytosol]

26. L-alanine transport in via proton symport (periplasm)
   L-Alanine [periplasm] + H+ [periplasm] -> L-Alanine [cytosol] + H+ [cytosol]
   Genes: WP_038568048.1

27. L-asparagine reversible transport via proton symport (periplasm)
   L-Asparagine [periplasm] + H+ [periplasm] <-> L-Asparagine [cytosol] + H+ [cytosol]
   Genes: WP_038566786.1

28. Arsenite transporter via sodium antiport (periplasm)
   Arsenite [cytosol] + Sodium [periplasm] -> Sodium [cytosol] + Arsenite [periplasm]
   Genes: WP_038568069.1

29. Arsenite efflux via ATP hydrolysis (periplasm), EC 3.6.3.16
   Arsenite [cytosol] + ATP [cytosol] + H2O [cytosol] -> ADP [cytosol] + H+ [cytosol] + Phosphate [cytosol] + Arsenite [periplasm]
   Genes: WP_038569915.1

30. Beta-alanine transport in via proton symport (periplasm)
   Beta-Alanine [periplasm] + H+ [periplasm] -> Beta-Alanine [cytosol] + H+ [cytosol]
   Genes: WP_038568048.1

31. Butanol transport via proton symport (periplasm)
   H+ [periplasm] + Butanol [periplasm] <-> H+ [cytosol] + Butanol [cytosol]

32. Butanesulfonate transport via ABC system (periplasm)
   ATP [cytosol] + H2O [cytosol] + Butanesulfonate [periplasm] -> ADP [cytosol] + Butanesulfonate [cytosol] + H+ [cytosol] + Phosphate [cytosol]
   Genes: WP_006944875.1 and DYE07_RS12305 and WP_051805979.1

33. Calcium transport via ABC system (periplasm), EC 3.6.3.8
   ATP [cytosol] + H2O [cytosol] + Calcium [periplasm] -> ADP [cytosol] + Calcium [cytosol] + H+ [cytosol] + Phosphate [cytosol]
   Genes: WP_038566088.1

34. Choline transport via ABC system (periplasm)
   ATP [cytosol] + H2O [cytosol] + Choline [periplasm] -> ADP [cytosol] + Choline [cytosol] + H+ [cytosol] + Phosphate [cytosol]
   Genes: DYE07_RS09390 and WP_038569781.1 and WP_038569782.1

35. Choline transport via proton symport (periplasm)
   Choline [periplasm] + H+ [periplasm] -> Choline [cytosol] + H+ [cytosol]
   Genes: WP_038567912.1

36. L-carnitine transport via ABC system (periplasm)
   ATP [cytosol] + H2O [cytosol] + L-Carnitine [periplasm] -> ADP [cytosol] + L-Carnitine [cytosol] + H+ [cytosol] + Phosphate [cytosol]
   Genes: DYE07_RS09390 and WP_038569781.1 and WP_038569782.1

37. L-carnitine outward transport (H+ antiport)
   L-Carnitine [periplasm] + H+ [periplasm] <-> L-Carnitine [cytosol] + H+ [cytosol]
   Genes: WP_051805610.1 or WP_051806329.1

38. D-carnitine outward transport (H+ antiport)
   D-Carnitine [periplasm] + H+ [periplasm] <-> D-Carnitine [cytosol] + H+ [cytosol]
   Genes: WP_051805610.1 or WP_051806329.1

39. Crotonobetaine transport via ABC system (periplasm)
   ATP [cytosol] + H2O [cytosol] + Crotonobetaine [periplasm] -> ADP [cytosol] + Crotonobetaine [cytosol] + H+ [cytosol] + Phosphate [cytosol]

40. Cronobetaine outward transport (H+ antiport)
   Crotonobetaine [periplasm] + H+ [periplasm] <-> Crotonobetaine [cytosol] + H+ [cytosol]
   Genes: WP_051805610.1 or WP_051806329.1

41. L-cysteine export via facilitated transport
   L-Cysteine [cytosol] -> L-Cysteine [periplasm]
   Genes: WP_081873791.1

42. D-alanine transport in via proton symport (periplasm)
   D-Alanine [periplasm] + H+ [periplasm] -> D-Alanine [cytosol] + H+ [cytosol]
   Genes: WP_038568048.1

43. D-lactate transport via proton symport (periplasm)
   H+ [periplasm] + D-Lactate [periplasm] <-> H+ [cytosol] + D-Lactate [cytosol]
   Genes: WP_038569003.1

44. D-serine transport in via proton symport (periplasm)
   H+ [periplasm] + D-Serine [periplasm] -> H+ [cytosol] + D-Serine [cytosol]
   Genes: WP_038568048.1

45. Ethanesulfonate transport via ABC system (periplasm)
   ATP [cytosol] + H2O [cytosol] + Ethanesulfonate [periplasm] -> ADP [cytosol] + Ethanesulfonate [cytosol] + H+ [cytosol] + Phosphate [cytosol]
   Genes: WP_006944875.1 and DYE07_RS12305 and WP_051805979.1

46. Iron (II) transport via ABC system (GTP) (periplasm)
   GTP [cytosol] + H2O [cytosol] + Fe2+ [periplasm] -> Fe2+ [cytosol] + GDP [cytosol] + H+ [cytosol] + Phosphate [cytosol]
   Genes: WP_038568670.1

47. Iron (III) transport via ABC system (GTP) (periplasm)
   GTP [cytosol] + H2O [cytosol] + Fe3+ [periplasm] -> Fe3+ [cytosol] + GDP [cytosol] + H+ [cytosol] + Phosphate [cytosol]
   Genes: WP_038568670.1

48. D-gluconate transport via proton symport, reversible (periplasm)
   D-Gluconate [periplasm] + H+ [periplasm] <-> D-Gluconate [cytosol] + H+ [cytosol]
   Genes: WP_038569462.1

49. Glycine betaine transport via ABC system (periplasm)
   ATP [cytosol] + H2O [cytosol] + Glycine betaine [periplasm] -> ADP [cytosol] + Glycine betaine [cytosol] + H+ [cytosol] + Phosphate [cytosol]
   Genes: DYE07_RS09390 and WP_038569781.1 and WP_038569782.1

50. Glycine betaine transport via proton symport (periplasm)
   Glycine betaine [periplasm] + H+ [periplasm] -> Glycine betaine [cytosol] + H+ [cytosol]
   Genes: WP_051806329.1

51. D-glycerate transport via proton symport, reversible (periplasm)
   (R)-Glycerate [periplasm] + H+ [periplasm] <-> (R)-Glycerate [cytosol] + H+ [cytosol]
   Genes: WP_038569532.1

52. Glycolate transport via proton symport, reversible (periplasm)
   Glycolate [periplasm] + H+ [periplasm] <-> Glycolate [cytosol] + H+ [cytosol]
   Genes: WP_038569003.1

53. Glycine transport in via proton symport (periplasm)
   Glycine [periplasm] + H+ [periplasm] -> Glycine [cytosol] + H+ [cytosol]
   Genes: WP_038568048.1

54. H2O transport via diffusion (periplasm)
   H2O [periplasm] <-> H2O [cytosol]
   Genes: none (spontaneous)

55. H2s transport (periplasm)
   Hydrogen sulfide [cytosol] -> Hydrogen sulfide [periplasm]
   Genes: none (spontaneous)

56. Hexanoate transport via proton symport, reversible (periplasm)
   H+ [periplasm] + Hexanoate (n-C6:0) [periplasm] <-> H+ [cytosol] + Hexanoate (n-C6:0) [cytosol]

57. L-histidine transport via ABC system (periplasm), EC 3.6.3.21
   ATP [cytosol] + H2O [cytosol] + L-Histidine [periplasm] -> ADP [cytosol] + H+ [cytosol] + L-Histidine [cytosol] + Phosphate [cytosol]
   Genes: WP_051805719.1 and WP_081873753.1

58. Na+/myo-inositol symporter (periplasm)
   Myo-Inositol [periplasm] + Sodium [periplasm] -> Myo-Inositol [cytosol] + Sodium [cytosol]
   Genes: WP_038568855.1

59. Isethionate transport via ABC system (periplasm)
   ATP [cytosol] + H2O [cytosol] + Isethionic acid [periplasm] -> ADP [cytosol] + H+ [cytosol] + Isethionic acid [cytosol] + Phosphate [cytosol]
   Genes: WP_006944875.1 and DYE07_RS12305 and WP_051805979.1

60. L-lactate reversible transport via proton symport (periplasm)
   H+ [periplasm] + L-Lactate [periplasm] <-> H+ [cytosol] + L-Lactate [cytosol]
   Genes: WP_038569003.1

61. Methanesulfonate transport via ABC system (periplasm)
   ATP [cytosol] + H2O [cytosol] + Methanesulfonate [periplasm] -> ADP [cytosol] + H+ [cytosol] + Methanesulfonate [cytosol] + Phosphate [cytosol]
   Genes: WP_006944875.1 and DYE07_RS12305 and WP_051805979.1

62. Phosphatidate transport via ABC system (n-C12:0, periplasm)
   ATP [cytosol] + H2O [cytosol] + 1,2-didodecanoyl-sn-glycerol 3-phosphate [cytosol] -> ADP [cytosol] + H+ [cytosol] + Phosphate [cytosol] + 1,2-didodecanoyl-sn-glycerol 3-phosphate [periplasm]
   Genes: WP_038569366.1 or WP_081873659.1

63. Phosphatidate transport via ABC system (n-C14:0, periplasm)
   ATP [cytosol] + H2O [cytosol] + 1,2-ditetradecanoyl-sn-glycerol 3-phosphate [cytosol] -> ADP [cytosol] + H+ [cytosol] + Phosphate [cytosol] + 1,2-ditetradecanoyl-sn-glycerol 3-phosphate [periplasm]
   Genes: WP_038569366.1 or WP_081873659.1

64. Phosphatidate transport via ABC system (n-C16:0, periplasm)
   ATP [cytosol] + H2O [cytosol] + 1,2-dihexadecanoyl-sn-glycerol 3-phosphate [cytosol] -> ADP [cytosol] + H+ [cytosol] + Phosphate [cytosol] + 1,2-dihexadecanoyl-sn-glycerol 3-phosphate [periplasm]
   Genes: WP_038569366.1 or WP_081873659.1

65. Phosphatidate transport via ABC system (n-C16:1, periplasm)
   ATP [cytosol] + H2O [cytosol] + 1,2-dihexadec-9-enoyl-sn-glycerol 3-phosphate [cytosol] -> ADP [cytosol] + H+ [cytosol] + Phosphate [cytosol] + 1,2-dihexadec-9-enoyl-sn-glycerol 3-phosphate [periplasm]
   Genes: WP_038569366.1 or WP_081873659.1

66. Phosphatidate transport via ABC system (n-C18:0, periplasm)
   ATP [cytosol] + H2O [cytosol] + 1,2-dioctadecanoyl-sn-glycerol 3-phosphate [cytosol] -> ADP [cytosol] + H+ [cytosol] + Phosphate [cytosol] + 1,2-dioctadecanoyl-sn-glycerol 3-phosphate [periplasm]
   Genes: WP_038569366.1 or WP_081873659.1

67. Phosphatidate transport via ABC system (n-C18:1, periplasm)
   ATP [cytosol] + H2O [cytosol] + 1,2-dioctadec-11-enoyl-sn-glycerol 3-phosphate [cytosol] -> ADP [cytosol] + H+ [cytosol] + Phosphate [cytosol] + 1,2-dioctadec-11-enoyl-sn-glycerol 3-phosphate [periplasm]
   Genes: WP_038569366.1 or WP_081873659.1

68. Phosphatidylethanolamine transport via ABC system (n-C12:0, periplasm)
   ATP [cytosol] + H2O [cytosol] + Phosphatidylethanolamine (didodecanoyl, n-C12:0) [cytosol] -> ADP [cytosol] + H+ [cytosol] + Phosphate [cytosol] + Phosphatidylethanolamine (didodecanoyl, n-C12:0) [periplasm]
   Genes: WP_038566919.1 or WP_038569366.1 or WP_081873659.1

69. Phosphatidylethanolamine transport via ABC system (n-C14:0, periplasm)
   ATP [cytosol] + H2O [cytosol] + Phosphatidylethanolamine (ditetradecanoyl, n-C14:0) [cytosol] -> ADP [cytosol] + H+ [cytosol] + Phosphate [cytosol] + Phosphatidylethanolamine (ditetradecanoyl, n-C14:0) [periplasm]
   Genes: WP_038569366.1 or WP_081873659.1

70. Phosphatidylethanolamine transport via ABC system (n-C14:1, periplasm)
   ATP [cytosol] + H2O [cytosol] + Phosphatidylethanolamine (ditetradec-7-enoyl, n-C14:1) [cytosol] -> ADP [cytosol] + H+ [cytosol] + Phosphate [cytosol] + Phosphatidylethanolamine (ditetradec-7-enoyl, n-C14:1) [periplasm]
   Genes: WP_038569366.1 or WP_081873659.1

71. Phosphatidylethanolamine transport via ABC system (n-C16:0, periplasm)
   ATP [cytosol] + H2O [cytosol] + Phosphatidylethanolamine (dihexadecanoyl, n-C16:0) [cytosol] -> ADP [cytosol] + H+ [cytosol] + Phosphate [cytosol] + Phosphatidylethanolamine (dihexadecanoyl, n-C16:0) [periplasm]
   Genes: WP_038566919.1 or WP_038569366.1 or WP_081873659.1

72. Phosphatidylethanolamine transport via ABC system (n-C16:1, periplasm)
   ATP [cytosol] + H2O [cytosol] + Phosphatidylethanolamine (dihexadec-9enoyl, n-C16:1) [cytosol] -> ADP [cytosol] + H+ [cytosol] + Phosphate [cytosol] + Phosphatidylethanolamine (dihexadec-9enoyl, n-C16:1) [periplasm]
   Genes: WP_038566919.1 or WP_038569366.1 or WP_081873659.1

73. Phosphatidylethanolamine transport via ABC system (n-C18:0, periplasm)
   ATP [cytosol] + H2O [cytosol] + Phosphatidylethanolamine (dioctadecanoyl, n-C18:0) [cytosol] -> ADP [cytosol] + H+ [cytosol] + Phosphate [cytosol] + Phosphatidylethanolamine (dioctadecanoyl, n-C18:0) [periplasm]
   Genes: WP_038566919.1 or WP_038569366.1 or WP_081873659.1

74. Phosphatidylethanolamine transport via ABC system (n-C18:1, periplasm)
   ATP [cytosol] + H2O [cytosol] + Phosphatidylethanolamine (dioctadec-11-enoyl, n-C18:1) [cytosol] -> ADP [cytosol] + H+ [cytosol] + Phosphate [cytosol] + Phosphatidylethanolamine (dioctadec-11-enoyl, n-C18:1) [periplasm]
   Genes: WP_038566919.1 or WP_038569366.1 or WP_081873659.1

75. Phosphatidylglycerol transport via ABC system (n-C12:0, periplasm)
   ATP [cytosol] + H2O [cytosol] + Phosphatidylglycerol (didodecanoyl, n-C12:0) [cytosol] -> ADP [cytosol] + H+ [cytosol] + Phosphate [cytosol] + Phosphatidylglycerol (didodecanoyl, n-C12:0) [periplasm]
   Genes: WP_038569366.1 or WP_081873659.1

76. Phosphatidylglycerol transport via ABC system (n-C14:0, periplasm)
   ATP [cytosol] + H2O [cytosol] + Phosphatidylglycerol (ditetradecanoyl, n-C14:0) [cytosol] -> ADP [cytosol] + H+ [cytosol] + Phosphate [cytosol] + Phosphatidylglycerol (ditetradecanoyl, n-C14:0) [periplasm]
   Genes: WP_038569366.1 or WP_081873659.1

77. Phosphatidylglycerol transport via ABC system (n-C14:1, periplasm)
   ATP [cytosol] + H2O [cytosol] + Phosphatidylglycerol (ditetradec-7-enoyl, n-C14:1) [cytosol] -> ADP [cytosol] + H+ [cytosol] + Phosphate [cytosol] + Phosphatidylglycerol (ditetradec-7-enoyl, n-C14:1) [periplasm]
   Genes: WP_038569366.1 or WP_081873659.1

78. Phosphatidylglycerol transport via ABC system (n-C16:0, periplasm)
   ATP [cytosol] + H2O [cytosol] + Phosphatidylglycerol (dihexadecanoyl, n-C16:0) [cytosol] -> ADP [cytosol] + H+ [cytosol] + Phosphate [cytosol] + Phosphatidylglycerol (dihexadecanoyl, n-C16:0) [periplasm]
   Genes: WP_038569366.1 or WP_081873659.1

79. Phosphatidylglycerol transport via ABC system (n-C16:1, periplasm)
   ATP [cytosol] + H2O [cytosol] + Phosphatidylglycerol (dihexadec-9-enoyl, n-C16:1) [cytosol] -> ADP [cytosol] + H+ [cytosol] + Phosphate [cytosol] + Phosphatidylglycerol (dihexadec-9-enoyl, n-C16:1) [periplasm]
   Genes: WP_038569366.1 or WP_081873659.1

80. Phosphatidylglycerol transport via ABC system (n-C18:0, periplasm)
   ATP [cytosol] + H2O [cytosol] + Phosphatidylglycerol (dioctadecanoyl, n-C18:0) [cytosol] -> ADP [cytosol] + H+ [cytosol] + Phosphate [cytosol] + Phosphatidylglycerol (dioctadecanoyl, n-C18:0) [periplasm]
   Genes: WP_038569366.1 or WP_081873659.1

81. Phosphatidylglycerol transport via ABC system (n-C18:1, periplasm)
   ATP [cytosol] + H2O [cytosol] + Phosphatidylglycerol (dioctadec-11-enoyl, n-C18:1) [cytosol] -> ADP [cytosol] + H+ [cytosol] + Phosphate [cytosol] + Phosphatidylglycerol (dioctadec-11-enoyl, n-C18:1) [periplasm]
   Genes: WP_038569366.1 or WP_081873659.1

82. Phosphatidylglycerophosphate transport via ABC system (n-C16:0, periplasm)
   ATP [cytosol] + H2O [cytosol] + Phosphatidylglycerophosphate (dihexadecanoyl, n-C16:0) [cytosol] -> ADP [cytosol] + H+ [cytosol] + Phosphate [cytosol] + Phosphatidylglycerophosphate (dihexadecanoyl, n-C16:0) [periplasm]
   Genes: WP_038566919.1 or WP_038569366.1 or WP_081873659.1

83. Protoheme transport via ABC system (periplasm), EC 3.6.3.41
   ATP [cytosol] + H2O [cytosol] + Protoheme [cytosol] -> ADP [cytosol] + H+ [cytosol] + Phosphate [cytosol] + Protoheme [periplasm]

84. L-proline transport via ABC system (periplasm)
   ATP [cytosol] + H2O [cytosol] + L-Proline [periplasm] -> ADP [cytosol] + H+ [cytosol] + Phosphate [cytosol] + L-Proline [cytosol]
   Genes: DYE07_RS09390 and WP_038569781.1 and WP_038569782.1

85. L-proline reversible transport via proton symport (periplasm)
   H+ [periplasm] + L-Proline [periplasm] <-> H+ [cytosol] + L-Proline [cytosol]
   Genes: WP_038571573.1 or WP_051805610.1 or WP_051806329.1

86. Na+/Proline-L symporter (periplasm)
   Sodium [periplasm] + L-Proline [periplasm] -> Sodium [cytosol] + L-Proline [cytosol]
   Genes: WP_006947195.1

87. Putrescine transport in via proton symport
   H+ [periplasm] + Putrescine [periplasm] -> H+ [cytosol] + Putrescine [cytosol]
   Genes: WP_038566491.1

88. D-ribose transport via ABC system (periplasm), EC 3.6.3.17
   ATP [cytosol] + H2O [cytosol] + D-Ribose [periplasm] -> ADP [cytosol] + H+ [cytosol] + Phosphate [cytosol] + D-Ribose [cytosol]
   Genes: WP_081873825.1

89. Salmochelin S4 transport via ABC system periplasm
   ATP [cytosol] + H2O [cytosol] + Salmochelin-S4 [cytosol] -> ADP [cytosol] + H+ [cytosol] + Phosphate [cytosol] + Salmochelin-S4 [periplasm]
   Genes: WP_038568475.1

90. Sulfoacetate transport via ABC system (periplasm)
   ATP [cytosol] + H2O [cytosol] + Sulfoacetate [periplasm] -> ADP [cytosol] + H+ [cytosol] + Phosphate [cytosol] + Sulfoacetate [cytosol]
   Genes: WP_006944875.1 and DYE07_RS12305 and WP_051805979.1

91. D Tartrate facilitated transport periplasm
   D-tartrate [periplasm] <-> D-tartrate [cytosol]

92. Taurine transport via ABC system (periplasm), EC 3.6.3.36
   ATP [cytosol] + H2O [cytosol] + Taurine [periplasm] -> ADP [cytosol] + H+ [cytosol] + Phosphate [cytosol] + Taurine [cytosol]
   Genes: WP_006944875.1 and DYE07_RS12305 and WP_051805979.1

93. L-tyrosine reversible transport via proton symport (periplasm)
   H+ [periplasm] + L-Tyrosine [periplasm] <-> H+ [cytosol] + L-Tyrosine [cytosol]
   Genes: WP_038571573.1

94. Uracil transport in via proton symport (periplasm)
   H+ [periplasm] + Uracil [periplasm] -> H+ [cytosol] + Uracil [cytosol]
   Genes: WP_038567375.1

95. L-arabinose transport via ABC system (periplasm), EC 3.6.3.17
   ATP [cytosol] + H2O [cytosol] + L-Arabinose [periplasm] -> ADP [cytosol] + L-Arabinose [cytosol] + H+ [cytosol] + Phosphate [cytosol]

96. L-arabinose transport via proton antiport (periplasm)
   L-Arabinose [cytosol] + H+ [periplasm] -> H+ [cytosol] + L-Arabinose [periplasm]
   Genes: WP_038566865.1 or WP_081873681.1

97. L-arginine transport via ABC system (periplasm), EC 3.6.3.21
   ATP [cytosol] + H2O [cytosol] + L-Arginine [periplasm] -> ADP [cytosol] + L-Arginine [cytosol] + H+ [cytosol] + Phosphate [cytosol]
   Genes: WP_051805719.1 and WP_081873753.1

98. L-arginine transport out via proton antiport (cytoplasm to periplasm)
   L-Arginine [cytosol] + H+ [periplasm] -> H+ [cytosol] + L-Arginine [periplasm]
   Genes: WP_038569811.1

99. Arsenate reversible transport via symport (periplasm)
   H+ [periplasm] + Arsenate [periplasm] <-> Arsenate [cytosol] + H+ [cytosol]

100. Arsenate transporter via sodium antiport (periplasm)
   Arsenate [cytosol] + Sodium [periplasm] -> Sodium [cytosol] + Arsenate [periplasm]
   Genes: WP_038568069.1

101. D-arabinose transport via ABC system (periplasm)
   ATP [cytosol] + H2O [cytosol] + D Arabinose [periplasm] -> ADP [cytosol] + H+ [cytosol] + Phosphate [cytosol] + D Arabinose [cytosol]

102. D-arabinose transport via proton antiport (periplasm)
   H+ [periplasm] + D Arabinose [cytosol] -> H+ [cytosol] + D Arabinose [periplasm]
   Genes: WP_038566865.1

103. Formate transport via proton symport (uptake only, periplasm)
   Formate [periplasm] + H+ [periplasm] -> Formate [cytosol] + H+ [cytosol]
   Genes: WP_038568080.1

104. Formate transport via diffusion (cytoplasm to periplasm)
   Formate [cytosol] -> Formate [periplasm]
   Genes: WP_038568080.1

105. Glutathione export via ABC system (cytoplasm to periplasm)
   ATP [cytosol] + Reduced glutathione [cytosol] + H2O [cytosol] -> ADP [cytosol] + H+ [cytosol] + Phosphate [cytosol] + Reduced glutathione [periplasm]
   Genes: WP_038567071.1

106. Reduced glutathione via ABC system (periplasm)
   ATP [cytosol] + H2O [cytosol] + Reduced glutathione [periplasm] -> ADP [cytosol] + Reduced glutathione [cytosol] + H+ [cytosol] + Phosphate [cytosol]

107. Lactose transport via proton aniport (periplasm)
   Lactose [cytosol] + H+ [periplasm] -> H+ [cytosol] + Lactose [periplasm]
   Genes: WP_038566865.1 or WP_081873681.1

108. Lactose transport via proton symport (periplasm)
   H+ [periplasm] + Lactose [periplasm] <-> H+ [cytosol] + Lactose [cytosol]

109. L-lysine transport via ABC system (periplasm), EC 3.6.3.21
   ATP [cytosol] + H2O [cytosol] + L-Lysine [periplasm] -> ADP [cytosol] + H+ [cytosol] + L-Lysine [cytosol] + Phosphate [cytosol]
   Genes: WP_051805719.1 and WP_081873753.1

110. L-lysine transport out via proton antiport (cytoplasm to periplasm)
   L-Lysine [cytosol] + H+ [periplasm] -> H+ [cytosol] + L-Lysine [periplasm]
   Genes: WP_038569811.1

111. L-lysine transport in via proton symport (periplasm)
   H+ [periplasm] + L-Lysine [periplasm] -> H+ [cytosol] + L-Lysine [cytosol]
   Genes: WP_038566856.1

112. Melibiose transport in via symport (periplasm)
   H+ [periplasm] + Melibiose [periplasm] -> H+ [cytosol] + Melibiose [cytosol]

113. Melibiose transport in via antiport (periplasm)
   Melibiose [cytosol] + H+ [periplasm] -> H+ [cytosol] + Melibiose [periplasm]
   Genes: WP_038566865.1 or WP_081873681.1

114. Spermidine transport via ABC system (periplasm), EC 3.6.3.31
   ATP [cytosol] + H2O [cytosol] + Spermidine [periplasm] -> ADP [cytosol] + H+ [cytosol] + Phosphate [cytosol] + Spermidine [cytosol]

115. Spermidine transport out via proton antiport (periplasm)
   Spermidine [cytosol] + H+ [periplasm] -> H+ [cytosol] + Spermidine [periplasm]
   Genes: DYE07_RS10960 and WP_038567597.1

116. L-threonine efflux transport via proton antiport (periplasm)
   L-Threonine [cytosol] + H+ [periplasm] -> H+ [cytosol] + L-Threonine [periplasm]
   Genes: WP_051806167.1

117. L-threonine reversible transport via proton symport (periplasm)
   H+ [periplasm] + L-Threonine [periplasm] <-> H+ [cytosol] + L-Threonine [cytosol]

Genes: WP_038569757.1, WP_051806108.1, WP_038568003.1, WP_038568048.1, WP_038566865.1, WP_081873681.1, WP_051805719.1, WP_081873753.1, WP_038569811.1, WP_038566786.1, WP_038568069.1, WP_038569915.1, WP_006944875.1, DYE07_RS12305, WP_051805979.1, WP_038566088.1, DYE07_RS09390, WP_038569781.1, WP_038569782.1, WP_038567912.1, WP_051805610.1, WP_051806329.1, WP_081873791.1, WP_038569003.1, WP_038568670.1, WP_038568080.1, WP_038569462.1, WP_038569532.1, WP_038567071.1, WP_038568855.1, WP_038566856.1, WP_038569366.1, WP_081873659.1, WP_038566919.1, WP_038571573.1, WP_006947195.1, WP_038566491.1, WP_081873825.1, WP_038568475.1, DYE07_RS10960, WP_038567597.1, WP_051806167.1, WP_038567375.1

Subsystem: Transport, Inner Membrane